Gut microbiome atlas model msp_0275: Xylene degradation
Organism: Prevotella stercorea (metagenomic species pangenome msp_0275)
5 reactions.
The model file names no subsystems; reactions are grouped by the subsystem or pathway that their identifiers have in BiGG, VMH, KEGG or MetaCyc, so a group may be only a fragment of its pathway.

reaction | equation | compartment | EC | gene rule | PMID
rxn03601: p-Methylbenzaldehyde:NADP+ oxidoreductase | H2O + NADP + p-Tolualdehyde -> NADPH + 2 H+ + Toluate | cytosol | 1.2.1.7 | - | -
rxn03934 | H2O + NADP + o-Tolualdehyde -> NADPH + 2 H+ + o-Toluate | cytosol | 1.2.1.7 | - | -
rxn03935 | H2O + NADP + m-Tolualdehyde -> NADPH + 2 H+ + m-toluate | cytosol | 1.2.1.7 | - | -
rxn04096: 2-Hydroxy-5-methyl-cis,cis-muconic-semialdehyde formylhydrolase | H2O + 2-Hydroxy-5-methyl-cis,cis-muconic semialdehyde -> Formate + H+ + 2-Hydroxy-cis-hex-2,4-dienoate | cytosol | 3.7.1.9 | - | -
rxn09944: methylmalonate-semialdehyde dehydrogenase (propanol) | NAD + CoA + Propanal -> NADH + H+ + Propionyl-CoA | cytosol | 1.2.1.27 | - | -